Pathway: Biosynthesis of secondary metabolites - Clostridium kluyveri DSM 555 (part 1 of 2)
KEGG pathway ckl01110
Organism: Clostridium kluyveri DSM 555 (Prokaryotes > Bacteria > Clostridia > Clostridium)
Genes are placed on KEGG's reference pathway by orthology. The organism may not use every step.
Class: Pathway map

## Valine/isoleucine biosynthesis, pyruvate => valine / 2-oxobutanoate => isoleucine (module M00019, complete in this genome)
Step 1: Pyruvate <=> (S)-2-Acetolactate. (S)-2-Acetolactate + CO2 <=> 2 Pyruvate (R00226, EC 2.2.1.6). Catalysed by acetolactate synthase I/II/III large subunit: ilvB1 (CKL_1081), ilvI (CKL_1618), ilvB2 (CKL_2103); acetolactate synthase I/III small subunit: ilvH (CKL_1617).
Step 2: (S)-2-Acetolactate <=> 3-Hydroxy-3-methyl-2-oxobutanoic acid (R05071, EC 1.1.1.86). Catalysed by ketol-acid reductoisomerase: ilvC1 (CKL_1080), ilvC2 (CKL_1089).
Step 3: 3-Hydroxy-3-methyl-2-oxobutanoic acid <=> (R)-2,3-Dihydroxy-3-methylbutanoate. (R)-2,3-Dihydroxy-3-methylbutanoate + NADP+ <=> 3-Hydroxy-3-methyl-2-oxobutanoic acid + NADPH + H+ (R04440, EC 1.1.1.86). Catalysed by ketol-acid reductoisomerase: ilvC1, ilvC2.
- Alternative to steps 2-3: (S)-2-Acetolactate => (R)-2,3-Dihydroxy-3-methylbutanoate. (R)-2,3-Dihydroxy-3-methylbutanoate + NADP+ <=> (S)-2-Acetolactate + NADPH + H+ (R04439, EC 1.1.1.86). Catalysed by ketol-acid reductoisomerase: ilvC1, ilvC2.
Step 4: (R)-2,3-Dihydroxy-3-methylbutanoate <=> 3-Methyl-2-oxobutanoic acid. (R)-2,3-Dihydroxy-3-methylbutanoate <=> 3-Methyl-2-oxobutanoic acid + H2O (R04441, EC 4.2.1.9). Catalysed by dihydroxy-acid dehydratase: ilvD (CKL_1693).
Step 5: 3-Methyl-2-oxobutanoic acid <=> L-Valine. L-Valine + 2-Oxoglutarate <=> 3-Methyl-2-oxobutanoic acid + L-Glutamate (R01214, EC 2.6.1.42). Catalysed by branched-chain amino acid aminotransferase: ilvE2 (CKL_2135), ilvE3 (CKL_3620).
Step 6: New starting compound: 2-Oxobutanoate <=> (S)-2-Aceto-2-hydroxybutanoate. Pyruvate + 2-Oxobutanoate <=> (S)-2-Aceto-2-hydroxybutanoate + CO2 (R08648, EC 2.2.1.6). Catalysed by acetolactate synthase I/II/III large subunit: ilvB1, ilvI, ilvB2; acetolactate synthase I/III small subunit: ilvH.
Step 7: (S)-2-Aceto-2-hydroxybutanoate <=> (R)-3-Hydroxy-3-methyl-2-oxopentanoate (R05069, EC 1.1.1.86). Catalysed by ketol-acid reductoisomerase: ilvC1, ilvC2.
Step 8: (R)-3-Hydroxy-3-methyl-2-oxopentanoate <=> (R)-2,3-Dihydroxy-3-methylpentanoate. (R)-2,3-Dihydroxy-3-methylpentanoate + NADP+ <=> (R)-3-Hydroxy-3-methyl-2-oxopentanoate + NADPH + H+ (R05068, EC 1.1.1.86). Catalysed by ketol-acid reductoisomerase: ilvC1, ilvC2.
Step 9: (R)-2,3-Dihydroxy-3-methylpentanoate <=> (S)-3-Methyl-2-oxopentanoic acid. (R)-2,3-Dihydroxy-3-methylpentanoate <=> (S)-3-Methyl-2-oxopentanoic acid + H2O (R05070, EC 4.2.1.9). Catalysed by dihydroxy-acid dehydratase: ilvD.
Step 10: (S)-3-Methyl-2-oxopentanoic acid <=> L-Isoleucine. L-Isoleucine + 2-Oxoglutarate <=> (S)-3-Methyl-2-oxopentanoic acid + L-Glutamate (R02199, EC 2.6.1.42). Catalysed by branched-chain amino acid aminotransferase: ilvE2, ilvE3.

## Histidine biosynthesis, PRPP => histidine (module M00026, complete in this genome)
Step 1: 5-Phospho-alpha-D-ribose 1-diphosphate <=> 1-(5-Phospho-D-ribosyl)-ATP. 1-(5-Phospho-D-ribosyl)-ATP + Diphosphate <=> ATP + 5-Phospho-alpha-D-ribose 1-diphosphate (R01071, EC 2.4.2.17). Catalysed by ATP phosphoribosyltransferase: hisG (CKL_1294); ATP phosphoribosyltransferase regulatory subunit: hisZ (CKL_1293).
Step 2: 1-(5-Phospho-D-ribosyl)-ATP <=> Phosphoribosyl-AMP. 1-(5-Phospho-D-ribosyl)-ATP + H2O <=> Phosphoribosyl-AMP + Diphosphate (R04035, EC 3.6.1.31). Catalysed by phosphoribosyl-ATP pyrophosphohydrolase: hisE (CKL_1302).
Step 3: Phosphoribosyl-AMP <=> 5-(5-Phospho-D-ribosylaminoformimino)-1-(5-phosphoribosyl)-imidazole-4-carboxamide. Phosphoribosyl-AMP + H2O <=> 5-(5-Phospho-D-ribosylaminoformimino)-1-(5-phosphoribosyl)-imidazole-4-carboxamide (R04037, EC 3.5.4.19). Catalysed by phosphoribosyl-AMP cyclohydrolase: hisI (CKL_1301).
Step 4: 5-(5-Phospho-D-ribosylaminoformimino)-1-(5-phosphoribosyl)-imidazole-4-carboxamide <=> N-(5'-Phospho-D-1'-ribulosylformimino)-5-amino-1-(5''-phospho-D-ribosyl)-4-imidazolecarboxamide (R04640, EC 5.3.1.16). Catalysed by phosphoribosylformimino-5-aminoimidazole carboxamide ribotide isomerase: hisA (CKL_1299).
Step 5: N-(5'-Phospho-D-1'-ribulosylformimino)-5-amino-1-(5''-phospho-D-ribosyl)-4-imidazolecarboxamide <=> D-erythro-1-(Imidazol-4-yl)glycerol 3-phosphate. N-(5'-Phospho-D-1'-ribulosylformimino)-5-amino-1-(5''-phospho-D-ribosyl)-4-imidazolecarboxamide + L-Glutamine <=> D-erythro-1-(Imidazol-4-yl)glycerol 3-phosphate + 1-(5'-Phosphoribosyl)-5-amino-4-imidazolecarboxamide + L-Glutamate (R04558, EC 4.3.2.10). Catalysed by imidazole glycerol-phosphate synthase subunit HisF: hisF (CKL_1300); imidazole glycerol-phosphate synthase subunit HisH: hisH (CKL_1298).
Step 6: D-erythro-1-(Imidazol-4-yl)glycerol 3-phosphate <=> 3-(Imidazol-4-yl)-2-oxopropyl phosphate. D-erythro-1-(Imidazol-4-yl)glycerol 3-phosphate <=> 3-(Imidazol-4-yl)-2-oxopropyl phosphate + H2O (R03457, EC 4.2.1.19). Catalysed by imidazoleglycerol-phosphate dehydratase: hisB (CKL_1297).
Step 7: 3-(Imidazol-4-yl)-2-oxopropyl phosphate <=> L-Histidinol phosphate. L-Histidinol phosphate + 2-Oxoglutarate <=> 3-(Imidazol-4-yl)-2-oxopropyl phosphate + L-Glutamate (R03243, EC 2.6.1.9). Catalysed by histidinol-phosphate aminotransferase: hisC (CKL_1296).
Step 8: L-Histidinol phosphate <=> L-Histidinol. L-Histidinol phosphate + H2O <=> L-Histidinol + Orthophosphate (R03013, EC 3.1.3.15). Catalysed by histidinol-phosphatase (PHP family): CKL_0268, hisK (CKL_1305).
Step 9: L-Histidinol <=> L-Histidinal. L-Histidinol + NAD+ <=> L-Histidinal + NADH + H+ (R03012, EC 1.1.1.23). Catalysed by histidinol dehydrogenase: hisD (CKL_1295).
Step 10: L-Histidinal <=> L-Histidine. L-Histidinal + H2O + NAD+ <=> L-Histidine + NADH + H+ (R01163, EC 1.1.1.23). Catalysed by histidinol dehydrogenase: hisD.

## Tryptophan biosynthesis, chorismate => tryptophan (module M00023, complete in this genome)
Step 1: Chorismate <=> Anthranilate. Chorismate + Ammonia <=> Anthranilate + Pyruvate + H2O (R00985, EC 4.1.3.27). Catalysed by anthranilate synthase component I: trpE (CKL_1274); anthranilate synthase component II: trpG (CKL_1275). Alternatively: Chorismate + L-Glutamine <=> Anthranilate + Pyruvate + L-Glutamate (R00986, EC 4.1.3.27). Catalysed by anthranilate synthase component I: trpE; anthranilate synthase component II: trpG.
Step 2: Anthranilate <=> N-(5-Phospho-D-ribosyl)anthranilate. N-(5-Phospho-D-ribosyl)anthranilate + Diphosphate <=> Anthranilate + 5-Phospho-alpha-D-ribose 1-diphosphate (R01073, EC 2.4.2.18). Catalysed by anthranilate phosphoribosyltransferase: trpD (CKL_1276).
Step 3: N-(5-Phospho-D-ribosyl)anthranilate <=> 1-(2-Carboxyphenylamino)-1-deoxy-D-ribulose 5-phosphate (R03509, EC 5.3.1.24). Catalysed by phosphoribosylanthranilate isomerase: trpF (CKL_1278).
Step 4: 1-(2-Carboxyphenylamino)-1-deoxy-D-ribulose 5-phosphate <=> Indoleglycerol phosphate. 1-(2-Carboxyphenylamino)-1-deoxy-D-ribulose 5-phosphate <=> Indoleglycerol phosphate + CO2 + H2O (R03508, EC 4.1.1.48). Catalysed by indole-3-glycerol phosphate synthase: trpC (CKL_1277).
Step 5: Indoleglycerol phosphate <=> L-Tryptophan. L-Serine + Indoleglycerol phosphate <=> L-Tryptophan + D-Glyceraldehyde 3-phosphate + H2O (R02722, EC 4.2.1.20). Catalysed by tryptophan synthase alpha chain: trpA (CKL_1280); tryptophan synthase beta chain: trpB1 (CKL_1279); tryptophan synthase beta chain: trpB2 (CKL_3062).

## Threonine biosynthesis, aspartate => homoserine => threonine (module M00018, complete in this genome)
Step 1: L-Aspartate <=> 4-Phospho-L-aspartate. ATP + L-Aspartate <=> ADP + 4-Phospho-L-aspartate (R00480, EC 2.7.2.4). Catalysed by aspartate kinase: lysC1 (CKL_0607), lysC2 (CKL_1440).
Step 2: 4-Phospho-L-aspartate <=> L-Aspartate 4-semialdehyde. L-Aspartate 4-semialdehyde + Orthophosphate + NADP+ <=> 4-Phospho-L-aspartate + NADPH + H+ (R02291, EC 1.2.1.11). Catalysed by aspartate-semialdehyde dehydrogenase: asd (CKL_3207).
Step 3: L-Aspartate 4-semialdehyde <=> L-Homoserine. L-Homoserine + NAD+ <=> L-Aspartate 4-semialdehyde + NADH + H+ (R01773, EC 1.1.1.3). Catalysed by homoserine dehydrogenase: hom1 (CKL_0859), hom2 (CKL_1105). Alternatively: L-Homoserine + NADP+ <=> L-Aspartate 4-semialdehyde + NADPH + H+ (R01775, EC 1.1.1.3). Catalysed by homoserine dehydrogenase: hom1, hom2.
Step 4: L-Homoserine <=> O-Phospho-L-homoserine. ATP + L-Homoserine <=> ADP + O-Phospho-L-homoserine (R01771, EC 2.7.1.39). Catalysed by homoserine kinase: thrB (CKL_0860).
Step 5: O-Phospho-L-homoserine <=> L-Threonine. O-Phospho-L-homoserine + H2O <=> L-Threonine + Orthophosphate (R01466, EC 4.2.3.1). Catalysed by threonine synthase: thrC (CKL_0704).

## Pantothenate biosynthesis, valine/L-aspartate => pantothenate (module M00119, complete in this genome)
Step 1: L-Valine <=> 3-Methyl-2-oxobutanoic acid. Reaction R01214 (ilvE2, ilvE3), as in step 5 of module M00019.
Step 2: 3-Methyl-2-oxobutanoic acid <=> 2-Dehydropantoate. 5,10-Methylenetetrahydrofolate + 3-Methyl-2-oxobutanoic acid + H2O <=> Tetrahydrofolate + 2-Dehydropantoate (R01226, EC 2.1.2.11). Catalysed by 3-methyl-2-oxobutanoate hydroxymethyltransferase: panB (CKL_0637).
Step 3: 2-Dehydropantoate <=> (R)-Pantoate. (R)-Pantoate + NADP+ <=> 2-Dehydropantoate + NADPH + H+ (R02472, EC 1.1.1.169). Catalysed by 2-dehydropantoate 2-reductase: CKL_2208.
Step 4: New starting compound: L-Aspartate <=> beta-Alanine. L-Aspartate <=> beta-Alanine + CO2 (R00489, EC 4.1.1.11). Catalysed by aspartate 1-decarboxylase: panD (CKL_1623).
Step 5: (R)-Pantoate + beta-Alanine <=> Pantothenate. ATP + (R)-Pantoate + beta-Alanine <=> AMP + Diphosphate + Pantothenate (R02473, EC 6.3.2.1). Catalysed by pantoate--beta-alanine ligase: panC (CKL_0638).

## Leucine biosynthesis, 2-oxoisovalerate => 2-oxoisocaproate (module M00432, complete in this genome)
Step 1: 3-Methyl-2-oxobutanoic acid + Acetyl-CoA <=> alpha-Isopropylmalate. alpha-Isopropylmalate + CoA <=> Acetyl-CoA + 3-Methyl-2-oxobutanoic acid + H2O (R01213, EC 2.3.3.13). Catalysed by 2-isopropylmalate synthase: leuA1 (CKL_0047), leuA2 (CKL_2160).
Step 2: alpha-Isopropylmalate <=> (2R,3S)-3-Isopropylmalate. alpha-Isopropylmalate <=> 2-Isopropylmaleate + H2O (R03968, EC 4.2.1.33). Catalysed by 3-isopropylmalate/(R)-2-methylmalate dehydratase large subunit: leuC (CKL_2159); 3-isopropylmalate/(R)-2-methylmalate dehydratase small subunit: leuD (CKL_2158). Then: (2R,3S)-3-Isopropylmalate <=> 2-Isopropylmaleate + H2O (R04001, EC 4.2.1.33). Catalysed by 3-isopropylmalate/(R)-2-methylmalate dehydratase large subunit: leuC; 3-isopropylmalate/(R)-2-methylmalate dehydratase small subunit: leuD.
Step 3: (2R,3S)-3-Isopropylmalate => 4-Methyl-2-oxopentanoate. (2R,3S)-3-Isopropylmalate + NAD+ <=> (2S)-2-Isopropyl-3-oxosuccinate + NADH + H+ (R04426, EC 1.1.1.85). Catalysed by 3-isopropylmalate dehydrogenase: leuB (CKL_2157). Then: 4-Methyl-2-oxopentanoate + CO2 <=> (2S)-2-Isopropyl-3-oxosuccinate (R01652). Non-enzymatic.

## Heme biosynthesis, archaea, siroheme => heme (module M00847, complete in this genome)
Step 1: Siroheme <=> 12,18-Didecarboxysiroheme. Siroheme <=> 12,18-Didecarboxysiroheme + 2 CO2 (R12000, EC 4.1.1.111). Catalysed by siroheme decarboxylase: CKL_0377, CKL_0378.
Step 2: 12,18-Didecarboxysiroheme <=> Fe-coproporphyrin III (R12001). Catalysed by Fe-coproporphyrin III synthase: CKL_0375.
Step 3: Fe-coproporphyrin III <=> Heme. Fe-coproporphyrin III + 2 S-Adenosyl-L-methionine <=> Heme + 2 CO2 + 2 5'-Deoxyadenosine + 2 L-Methionine (R12002, EC 1.3.98.6). Catalysed by AdoMet-dependent heme synthase: CKL_0376.

## Cysteine biosynthesis, serine => cysteine (module M00021, complete in this genome)
Step 1: L-Serine <=> O-Acetyl-L-serine. L-Serine + Acetyl-CoA <=> O-Acetyl-L-serine + CoA (R00586, EC 2.3.1.30). Catalysed by serine O-acetyltransferase: CKL_3412.
Step 2: O-Acetyl-L-serine + Hydrogen sulfide <=> L-Cysteine. O-Acetyl-L-serine + Hydrogen sulfide <=> L-Cysteine + Acetate (R00897, EC 2.5.1.47). Catalysed by cysteine synthase: cysK (CKL_1003), CKL_3413.

## Riboflavin biosynthesis, plants and bacteria, GTP => riboflavin/FMN/FAD (module M00125, partly present)
Step 1: GTP <=> 2,5-Diamino-6-(5-phospho-D-ribosylamino)pyrimidin-4(3H)-one. GTP + 4 H2O <=> Formate + 2,5-Diamino-6-(5-phospho-D-ribosylamino)pyrimidin-4(3H)-one + 2 Orthophosphate (R00425, EC 3.5.4.25). Catalysed by 3,4-dihydroxy 2-butanone 4-phosphate synthase / GTP cyclohydrolase II: ribAB (CKL_2167).
Step 2: 2,5-Diamino-6-(5-phospho-D-ribosylamino)pyrimidin-4(3H)-one <=> 5-Amino-6-(5'-phosphoribosylamino)uracil. 2,5-Diamino-6-(5-phospho-D-ribosylamino)pyrimidin-4(3H)-one + H2O <=> 5-Amino-6-(5'-phosphoribosylamino)uracil + Ammonia (R03459, EC 3.5.4.26). Catalysed by diaminohydroxyphosphoribosylaminopyrimidine deaminase / 5-amino-6-(5-phosphoribosylamino)uracil reductase: ribD (CKL_2169).
Step 3: 5-Amino-6-(5'-phosphoribosylamino)uracil <=> 5-Amino-6-(5'-phospho-D-ribitylamino)uracil. 5-Amino-6-(5'-phospho-D-ribitylamino)uracil + NADP+ <=> 5-Amino-6-(5'-phosphoribosylamino)uracil + NADPH + H+ (R03458, EC 1.1.1.193). Catalysed by diaminohydroxyphosphoribosylaminopyrimidine deaminase / 5-amino-6-(5-phosphoribosylamino)uracil reductase: ribD.
Step 4: 5-Amino-6-(5'-phospho-D-ribitylamino)uracil <=> 5-Amino-6-(1-D-ribitylamino)uracil. Reaction R07280. No gene is listed for this step.
Step 5: New starting compound: D-Ribulose 5-phosphate <=> L-3,4-Dihydroxybutan-2-one 4-phosphate. D-Ribulose 5-phosphate <=> L-3,4-Dihydroxybutan-2-one 4-phosphate + Formate (R07281, EC 4.1.99.12). Catalysed by 3,4-dihydroxy 2-butanone 4-phosphate synthase / GTP cyclohydrolase II: ribAB.
Step 6: 5-Amino-6-(1-D-ribitylamino)uracil + L-3,4-Dihydroxybutan-2-one 4-phosphate <=> 6,7-Dimethyl-8-(D-ribityl)lumazine. 5-Amino-6-(1-D-ribitylamino)uracil + L-3,4-Dihydroxybutan-2-one 4-phosphate <=> 6,7-Dimethyl-8-(D-ribityl)lumazine + 2 H2O + Orthophosphate (R04457, EC 2.5.1.78). Catalysed by 6,7-dimethyl-8-ribityllumazine synthase: ribH (CKL_2166).
Step 7: 6,7-Dimethyl-8-(D-ribityl)lumazine <=> Riboflavin. 2 6,7-Dimethyl-8-(D-ribityl)lumazine <=> Riboflavin + 5-Amino-6-(1-D-ribitylamino)uracil (R00066, EC 2.5.1.9). Catalysed by riboflavin synthase: ribE (CKL_2168).
Step 8: Riboflavin <=> FMN. ATP + Riboflavin <=> ADP + FMN (R00549, EC 2.7.1.26). Catalysed by riboflavin kinase / FMN adenylyltransferase: ribF (CKL_1435).
Step 9: FMN <=> FAD. ATP + FMN <=> Diphosphate + FAD (R00161, EC 2.7.7.2). Catalysed by riboflavin kinase / FMN adenylyltransferase: ribF.

## C5 isoprenoid biosynthesis, non-mevalonate pathway (module M00096, partly present)
Step 1: D-Glyceraldehyde 3-phosphate + Pyruvate <=> 1-Deoxy-D-xylulose 5-phosphate. Pyruvate + D-Glyceraldehyde 3-phosphate <=> 1-Deoxy-D-xylulose 5-phosphate + CO2 (R05636, EC 2.2.1.7). Catalysed by 1-deoxy-D-xylulose-5-phosphate synthase: dxs (CKL_1231).
Step 2: 1-Deoxy-D-xylulose 5-phosphate <=> 2-C-Methyl-D-erythritol 4-phosphate. 2-C-Methyl-D-erythritol 4-phosphate + NADP+ <=> 1-Deoxy-D-xylulose 5-phosphate + NADPH + H+ (R05688, EC 1.1.1.267). Catalysed by 1-deoxy-D-xylulose-5-phosphate reductoisomerase: dxr (CKL_1423).
Step 3: 2-C-Methyl-D-erythritol 4-phosphate <=> 4-(Cytidine 5'-diphospho)-2-C-methyl-D-erythritol. 2-C-Methyl-D-erythritol 4-phosphate + CTP <=> 4-(Cytidine 5'-diphospho)-2-C-methyl-D-erythritol + Diphosphate (R05633, EC 2.7.7.60). Catalysed by 2-C-methyl-D-erythritol 4-phosphate cytidylyltransferase: ispD (CKL_0200).
Step 4: 4-(Cytidine 5'-diphospho)-2-C-methyl-D-erythritol <=> 2-Phospho-4-(cytidine 5'-diphospho)-2-C-methyl-D-erythritol. 4-(Cytidine 5'-diphospho)-2-C-methyl-D-erythritol + ATP <=> 2-Phospho-4-(cytidine 5'-diphospho)-2-C-methyl-D-erythritol + ADP (R05634, EC 2.7.1.148). Catalysed by 4-diphosphocytidyl-2-C-methyl-D-erythritol kinase: ispE (CKL_3724).
Step 5: 2-Phospho-4-(cytidine 5'-diphospho)-2-C-methyl-D-erythritol <=> 2-C-Methyl-D-erythritol 2,4-cyclodiphosphate. 2-Phospho-4-(cytidine 5'-diphospho)-2-C-methyl-D-erythritol <=> 2-C-Methyl-D-erythritol 2,4-cyclodiphosphate + CMP (R05637, EC 4.6.1.12). Catalysed by 2-C-methyl-D-erythritol 2,4-cyclodiphosphate synthase: ispF (CKL_3774).
Step 6: 2-C-Methyl-D-erythritol 2,4-cyclodiphosphate <=> 1-Hydroxy-2-methyl-2-butenyl 4-diphosphate. 2-C-Methyl-D-erythritol 2,4-cyclodiphosphate + 2 Reduced ferredoxin <=> 1-Hydroxy-2-methyl-2-butenyl 4-diphosphate + H2O + 2 Oxidized ferredoxin (R08689, EC 1.17.7.1). Catalysed by (E)-4-hydroxy-3-methylbut-2-enyl-diphosphate synthase: ispG (CKL_1425). Alternatively: 1-Hydroxy-2-methyl-2-butenyl 4-diphosphate + H2O + Oxidized flavodoxin <=> 2-C-Methyl-D-erythritol 2,4-cyclodiphosphate + Reduced flavodoxin (R10859, EC 1.17.7.3). Catalysed by (E)-4-hydroxy-3-methylbut-2-enyl-diphosphate synthase: ispG.
Step 7: 1-Hydroxy-2-methyl-2-butenyl 4-diphosphate <=> Isopentenyl diphosphate. 1-Hydroxy-2-methyl-2-butenyl 4-diphosphate + 2 Reduced ferredoxin + 2 H+ <=> Isopentenyl diphosphate + 2 Oxidized ferredoxin + H2O (R05884, EC 1.17.7.4). Catalysed by 4-hydroxy-3-methylbut-2-en-1-yl diphosphate reductase: CKL_1567.
Step 8: Isopentenyl diphosphate <=> Dimethylallyl diphosphate. Reaction R01123. No gene is listed for this step.

## Lysine biosynthesis, DAP aminotransferase pathway, aspartate => lysine (module M00527, partly present)
Step 1: L-Aspartate <=> 4-Phospho-L-aspartate. Reaction R00480 (lysC1, lysC2), as in step 1 of module M00018.
Step 2: 4-Phospho-L-aspartate <=> L-Aspartate 4-semialdehyde. Reaction R02291 (asd), as in step 2 of module M00018.
Step 3: L-Aspartate 4-semialdehyde <=> (2S,4S)-4-Hydroxy-2,3,4,5-tetrahydrodipicolinate. L-Aspartate 4-semialdehyde + Pyruvate <=> (2S,4S)-4-Hydroxy-2,3,4,5-tetrahydrodipicolinate + H2O (R10147, EC 4.3.3.7). Catalysed by 4-hydroxy-tetrahydrodipicolinate synthase: dapA4 (CKL_3206).
Step 4: (2S,4S)-4-Hydroxy-2,3,4,5-tetrahydrodipicolinate <=> 2,3,4,5-Tetrahydrodipicolinate. 2,3,4,5-Tetrahydrodipicolinate + NAD+ + H2O <=> (2S,4S)-4-Hydroxy-2,3,4,5-tetrahydrodipicolinate + NADH + H+ (R04198, EC 1.17.1.8). Catalysed by 4-hydroxy-tetrahydrodipicolinate reductase: dapB1 (CKL_2799), dapB2 (CKL_3205). Alternatively: 2,3,4,5-Tetrahydrodipicolinate + NADP+ + H2O <=> (2S,4S)-4-Hydroxy-2,3,4,5-tetrahydrodipicolinate + NADPH + H+ (R04199, EC 1.17.1.8). Catalysed by 4-hydroxy-tetrahydrodipicolinate reductase: dapB1, dapB2.
Step 5: 2,3,4,5-Tetrahydrodipicolinate <=> LL-2,6-Diaminoheptanedioate. Reaction R07613. No gene is listed for this step.
Step 6: LL-2,6-Diaminoheptanedioate <=> meso-2,6-Diaminoheptanedioate (R02735, EC 5.1.1.7). Catalysed by diaminopimelate epimerase: dapF (CKL_1203).
Step 7: meso-2,6-Diaminoheptanedioate <=> L-Lysine. meso-2,6-Diaminoheptanedioate <=> L-Lysine + CO2 (R00451, EC 4.1.1.20). Catalysed by diaminopimelate decarboxylase: lysA (CKL_0608).

## Siroheme biosynthesis, glutamyl-tRNA => siroheme (module M00846, partly present)
Step 1: L-Glutamyl-tRNA(Glu) <=> (S)-4-Amino-5-oxopentanoate. L-Glutamyl-tRNA(Glu) + NADPH + H+ <=> (S)-4-Amino-5-oxopentanoate + tRNA(Glu) + NADP+ (R04109, EC 1.2.1.70). Catalysed by glutamyl-tRNA reductase: hemA (CKL_0657).
Step 2: (S)-4-Amino-5-oxopentanoate <=> 5-Aminolevulinate. 5-Aminolevulinate <=> (S)-4-Amino-5-oxopentanoate (R02272, EC 5.4.3.8). Catalysed by glutamate-1-semialdehyde 2,1-aminomutase: hemL (CKL_0658).
Step 3: 5-Aminolevulinate <=> Porphobilinogen. 2 5-Aminolevulinate <=> Porphobilinogen + 2 H2O (R00036, EC 4.2.1.24). Catalysed by porphobilinogen synthase: hemB (CKL_0713).
Step 4: Porphobilinogen <=> Hydroxymethylbilane. 4 Porphobilinogen + H2O <=> Hydroxymethylbilane + 4 Ammonia (R00084, EC 2.5.1.61). Catalysed by hydroxymethylbilane synthase: hemC (CKL_0718).
Step 5: Hydroxymethylbilane <=> Uroporphyrinogen III. Hydroxymethylbilane <=> Uroporphyrinogen III + H2O (R03165, EC 4.2.1.75). Catalysed by uroporphyrinogen III methyltransferase / synthase: hemD (CKL_0719).
Step 6: Uroporphyrinogen III <=> Precorrin 2. 2 S-Adenosyl-L-methionine + Uroporphyrinogen III <=> 2 S-Adenosyl-L-homocysteine + Precorrin 2 (R03194, EC 2.1.1.107). Catalysed by uroporphyrinogen III methyltransferase / synthase: hemD.
Step 7: Precorrin 2 <=> Sirohydrochlorin. Precorrin 2 + NAD+ <=> Sirohydrochlorin + NADH + H+ (R03947, EC 1.3.1.76). Catalysed by precorrin-2 dehydrogenase: sirC (CKL_2909).
Step 8: Sirohydrochlorin <=> Siroheme. Reaction R02864. No gene is listed for this step.

## Shikimate pathway, phosphoenolpyruvate + erythrose-4P => chorismate (module M00022, partly present)
Step 1: Phosphoenolpyruvate + D-Erythrose 4-phosphate <=> 2-Dehydro-3-deoxy-D-arabino-heptonate 7-phosphate. Phosphoenolpyruvate + D-Erythrose 4-phosphate + H2O <=> 2-Dehydro-3-deoxy-D-arabino-heptonate 7-phosphate + Orthophosphate (R01826, EC 2.5.1.54). Catalysed by 3-deoxy-7-phosphoheptulonate synthase: aroH (CKL_2916); 3-deoxy-7-phosphoheptulonate synthase: aroF (CKL_0784).
Step 2: 2-Dehydro-3-deoxy-D-arabino-heptonate 7-phosphate <=> 3-Dehydroquinate. 2-Dehydro-3-deoxy-D-arabino-heptonate 7-phosphate <=> 3-Dehydroquinate + Orthophosphate (R03083, EC 4.2.3.4). Catalysed by 3-dehydroquinate synthase: aroB (CKL_0786).
Step 3: 3-Dehydroquinate <=> 3-Dehydroshikimate. 3-Dehydroquinate <=> 3-Dehydroshikimate + H2O (R03084, EC 4.2.1.10). Catalysed by 3-dehydroquinate dehydratase I: aroD (CKL_1007).
Step 4: 3-Dehydroshikimate <=> Shikimate. Reaction R02413. No gene is listed for this step.
Step 5: Shikimate <=> Shikimate 3-phosphate. ATP + Shikimate <=> ADP + Shikimate 3-phosphate (R02412, EC 2.7.1.71). Catalysed by shikimate kinase: aroK (CKL_0791).
Step 6: Shikimate 3-phosphate <=> 5-O-(1-Carboxyvinyl)-3-phosphoshikimate. Phosphoenolpyruvate + Shikimate 3-phosphate <=> Orthophosphate + 5-O-(1-Carboxyvinyl)-3-phosphoshikimate (R03460, EC 2.5.1.19). Catalysed by 3-phosphoshikimate 1-carboxyvinyltransferase: aroA (CKL_0787).
Step 7: 5-O-(1-Carboxyvinyl)-3-phosphoshikimate <=> Chorismate. 5-O-(1-Carboxyvinyl)-3-phosphoshikimate <=> Chorismate + Orthophosphate (R01714, EC 4.2.3.5). Catalysed by chorismate synthase: aroC (CKL_0788).

## Ornithine-ammonia cycle (module M00978, partly present)
Step 1: Ammonia <=> L-Glutamine. ATP + L-Glutamate + Ammonia <=> ADP + Orthophosphate + L-Glutamine (R00253, EC 6.3.1.2). Catalysed by glutamine synthetase: glnA (CKL_0130).
Step 2: L-Glutamine <=> Carbamoyl phosphate. 2 ATP + L-Glutamine + HCO3- + H2O <=> 2 ADP + Orthophosphate + L-Glutamate + Carbamoyl phosphate (R00575, EC 6.3.5.5). Catalysed by carbamoyl-phosphate synthase large subunit: carB1 (CKL_0650), carB2 (CKL_2374); carbamoyl-phosphate synthase small subunit: carA1 (CKL_0649), carA2 (CKL_2375).
Step 3: Carbamoyl phosphate <=> L-Citrulline. Carbamoyl phosphate + L-Ornithine <=> Orthophosphate + L-Citrulline (R01398, EC 2.1.3.3). Catalysed by ornithine carbamoyltransferase: argF (CKL_2376).
Step 4: L-Citrulline <=> N-(L-Arginino)succinate. ATP + L-Citrulline + L-Aspartate <=> AMP + Diphosphate + N-(L-Arginino)succinate (R01954, EC 6.3.4.5). Catalysed by argininosuccinate synthase: argG (CKL_0981).
Step 5: N-(L-Arginino)succinate <=> L-Arginine. N-(L-Arginino)succinate <=> Fumarate + L-Arginine (R01086, EC 4.3.2.1). Catalysed by argininosuccinate lyase: argH (CKL_0982).
Step 6: L-Arginine <=> CO2 + Ammonia. Reaction R13308. No gene is listed for this step.

## Phenylalanine biosynthesis, chorismate => phenylpyruvate => phenylalanine (module M00024, partly present)
Step 1: Chorismate <=> Prephenate (R01715, EC 5.4.99.5). Catalysed by chorismate mutase: pheB (CKL_0858); chorismate mutase / prephenate dehydratase: pheA (CKL_0789).
Step 2: Prephenate <=> Phenylpyruvate. Prephenate <=> Phenylpyruvate + H2O + CO2 (R01373, EC 4.2.1.51). Catalysed by chorismate mutase / prephenate dehydratase: pheA.
Step 3: Phenylpyruvate <=> L-Phenylalanine. L-Phenylalanine + 2-Oxoglutarate <=> Phenylpyruvate + L-Glutamate (R00694, EC 2.6.1.1, 2.6.1.9). Catalysed by aspartate aminotransferase: aspC2 (CKL_1451), aspC3 (CKL_1570); histidinol-phosphate aminotransferase: hisC; aspartate aminotransferase: aspC1 (CKL_0889).

## C10-C20 isoprenoid biosynthesis, bacteria (module M00364, partly present)
Step 1: Dimethylallyl diphosphate + Isopentenyl diphosphate <=> Geranyl diphosphate. Dimethylallyl diphosphate + Isopentenyl diphosphate <=> Diphosphate + Geranyl diphosphate (R01658, EC 2.5.1.1). Catalysed by geranylgeranyl diphosphate synthase, type II: fps (CKL_1230).
Step 2: Geranyl diphosphate + Isopentenyl diphosphate <=> trans,trans-Farnesyl diphosphate. Geranyl diphosphate + Isopentenyl diphosphate <=> Diphosphate + trans,trans-Farnesyl diphosphate (R02003, EC 2.5.1.10). Catalysed by geranylgeranyl diphosphate synthase, type II: fps.
Step 3: trans,trans-Farnesyl diphosphate + Isopentenyl diphosphate <=> Geranylgeranyl diphosphate. trans,trans-Farnesyl diphosphate + Isopentenyl diphosphate <=> Diphosphate + Geranylgeranyl diphosphate (R02061, EC 2.5.1.29). Catalysed by geranylgeranyl diphosphate synthase, type II: fps.

## Trehalose biosynthesis, D-glucose-1P => trehalose (module M00565, partly present)
Step 1: D-Glucose 1-phosphate <=> ADP-glucose. ATP + D-Glucose 1-phosphate <=> Diphosphate + ADP-glucose (R00948, EC 2.7.7.27). Catalysed by glucose-1-phosphate adenylyltransferase: glgD (CKL_3493), glgC (CKL_3494).
Step 2: ADP-glucose <=> Amylose. ADP-glucose + Amylose <=> ADP + Amylose (R02421, EC 2.4.1.21). Catalysed by starch synthase: glgA (CKL_3497).
Step 3: Amylose <=> Starch (R02110, EC 2.4.1.18). Catalysed by 1,4-alpha-glucan branching enzyme: glgB (CKL_3498); 1,4-alpha-glucan branching enzyme: CKL_3332.
Step 4: Starch <=> Maltodextrin. Reaction R11261. No gene is listed for this step.
Step 5: Maltodextrin <=> 1-alpha-D-[(1->4)-alpha-D-Glucosyl](n-1)-alpha-D-glucopyranoside. Reaction R01824. No gene is listed for this step.
Step 6: 1-alpha-D-[(1->4)-alpha-D-Glucosyl](n-1)-alpha-D-glucopyranoside <=> alpha,alpha-Trehalose. Reaction R11256. No gene is listed for this step.

## Further reactions
- Acetyl-CoA <=> Acetoacetyl-CoA. 2 Acetyl-CoA <=> CoA + Acetoacetyl-CoA (R00238, EC 2.3.1.9). Catalysed by acetyl-CoA C-acetyltransferase: thlA1 (CKL_3696), thlA2 (CKL_3697), thlA3 (CKL_3698).
- L-Glutamate <=> L-Glutamyl-tRNA(Glu). tRNA(Glu) + L-Glutamate + ATP <=> L-Glutamyl-tRNA(Glu) + Diphosphate + AMP (R05578, EC 6.1.1.17). Catalysed by glutamyl-tRNA synthetase: gluS (CKL_1456).
- 2-Phosphoglycolate <=> Glycolate. 2-Phosphoglycolate + H2O <=> Glycolate + Orthophosphate (R01334, EC 3.1.3.18). Catalysed by phosphoglycolate phosphatase: CKL_1710, CKL_1790.
- Glycolate + Oxygen <=> Glyoxylate + Hydrogen peroxide (R00475, EC 1.1.3.15). Catalysed by glycolate dehydrogenase FAD-linked subunit: CKL_1782, CKL_3515.
- Glyoxylate + L-Glutamate <=> 2-Oxoglutarate + Glycine. Glycine + 2-Oxoglutarate <=> Glyoxylate + L-Glutamate (R00372, EC 2.6.1.-). Catalysed by 2-aminoadipate transaminase: CKL_0439.
- Glycine <=> L-Serine. 5,10-Methylenetetrahydrofolate + Glycine + H2O <=> Tetrahydrofolate + L-Serine (R00945, EC 2.1.2.1). Catalysed by glycine hydroxymethyltransferase: glyA (CKL_1284).
- Glycine <=> Ammonia. Glycine + Tetrahydrofolate + NAD+ <=> 5,10-Methylenetetrahydrofolate + Ammonia + CO2 + NADH + H+ (R01221, EC 1.4.1.27). Catalysed by glycine cleavage system P protein (glycine dehydrogenase) subunit 1: gcvPA (CKL_1772); glycine cleavage system P protein (glycine dehydrogenase) subunit 2: gcvPB (CKL_1771); dihydrolipoyl dehydrogenase: bfmBC (CKL_1769), lpdA (CKL_2268); glycine cleavage system T protein (aminomethyltransferase): gcvT (CKL_1774); glycine cleavage system H protein: gcvH (CKL_1773).
- 1,4-Dihydroxy-2-naphthoate + all-trans-Polyprenyl diphosphate <=> Demethylmenaquinol. all-trans-Polyprenyl diphosphate + 1,4-Dihydroxy-2-naphthoate <=> Demethylmenaquinol + Diphosphate + CO2 (R10757, EC 2.5.1.74). Catalysed by 1,4-dihydroxy-2-naphthoate polyprenyltransferase: CKL_1497.
- Demethylmenaquinol <=> Menaquinol. Demethylmenaquinol + S-Adenosyl-L-methionine <=> Menaquinol + S-Adenosyl-L-homocysteine (R09736, EC 2.1.1.163). Catalysed by demethylmenaquinone methyltransferase / 2-methoxy-6-polyprenyl-1,4-benzoquinol methylase: CKL_1495.
- 2-Methoxy-6-all-trans-polyprenyl-1,4-benzoquinol <=> 5-Methoxy-2-methyl-3-(all-trans-polyprenyl)benzene-1,4-diol. S-Adenosyl-L-methionine + 2-Methoxy-6-all-trans-polyprenyl-1,4-benzoquinol <=> S-Adenosyl-L-homocysteine + 5-Methoxy-2-methyl-3-(all-trans-polyprenyl)benzene-1,4-diol (R09737, EC 2.1.1.201). Catalysed by demethylmenaquinone methyltransferase / 2-methoxy-6-polyprenyl-1,4-benzoquinol methylase: CKL_1495.
- 3,4-Dihydroxy-L-phenylalanine <=> 4,5-seco-Dopa. 3,4-Dihydroxy-L-phenylalanine + Oxygen <=> 4,5-seco-Dopa (R08836, EC 1.13.11.-). Catalysed by 4,5-DOPA dioxygenase extradiol: CKL_0350.
- D-Fructose 6-phosphate <=> D-Mannose 6-phosphate. D-Mannose 6-phosphate <=> D-Fructose 6-phosphate (R00772, EC 5.3.1.8). Catalysed by mannose-6-phosphate isomerase: CKL_3419.
- D-Mannose 6-phosphate <=> D-Mannose 1-phosphate (R01818, EC 5.4.2.8). Catalysed by mannose-1-phosphate guanylyltransferase / phosphomannomutase: CKL_0995, CKL_1778.
- D-Mannose 1-phosphate <=> GDP-mannose. GTP + D-Mannose 1-phosphate <=> Diphosphate + GDP-mannose (R00885, EC 2.7.7.13). Catalysed by mannose-1-phosphate guanylyltransferase: manC (CKL_3746); mannose-1-phosphate guanylyltransferase / phosphomannomutase: CKL_0995, CKL_1778.
- Anthraniloyl-CoA <=> 2-Methylquinolin-4-ol. Anthraniloyl-CoA + 2 Malonyl-CoA <=> 2-Methylquinolin-4-ol + 3 CO2 + 3 CoA (R12049, EC 2.3.1.-). Catalysed by acyl carrier protein: acp1 (CKL_0103), CKL_1395, acp2 (CKL_3027).
